# Metabolic pathways - Glaesserella parasuis SH03 (part 2 of 6)
KEGG pathway hpas01100
Organism: Glaesserella parasuis SH03 (Prokaryotes > Bacteria > other Gammaproteobacteria > Glaesserella)
Projected from a reference pathway through KEGG orthologs, so not all of it need apply to this organism.

KDO2-lipid A biosynthesis, Raetz pathway, LpxL-LpxM type (module M00060, complete in this genome)
10) Lauroyl-KDO2-lipid IV(A) <=> KDO2-lipid A. Tetradecanoyl-[acp] + Lauroyl-KDO2-lipid IV(A) <=> KDO2-lipid A + Acyl-carrier protein (R05075, EC 2.3.1.243). Catalysed by lauroyl-Kdo2-lipid IVA myristoyltransferase: JL26_09805.

Heme biosynthesis, plants and bacteria, glutamate => heme (module M00121, complete in this genome)
1) L-Glutamate <=> L-Glutamyl-tRNA(Glu). tRNA(Glu) + L-Glutamate + ATP <=> L-Glutamyl-tRNA(Glu) + Diphosphate + AMP (R05578, EC 6.1.1.17). Catalysed by glutamyl-tRNA synthetase: JL26_06855.
2) L-Glutamyl-tRNA(Glu) <=> (S)-4-Amino-5-oxopentanoate. L-Glutamyl-tRNA(Glu) + NADPH + H+ <=> (S)-4-Amino-5-oxopentanoate + tRNA(Glu) + NADP+ (R04109, EC 1.2.1.70). Catalysed by glutamyl-tRNA reductase: hemA (JL26_02475).
3) (S)-4-Amino-5-oxopentanoate <=> 5-Aminolevulinate. 5-Aminolevulinate <=> (S)-4-Amino-5-oxopentanoate (R02272, EC 5.4.3.8). Catalysed by glutamate-1-semialdehyde 2,1-aminomutase: JL26_10305.
4) 5-Aminolevulinate <=> Porphobilinogen. 2 5-Aminolevulinate <=> Porphobilinogen + 2 H2O (R00036, EC 4.2.1.24). Catalysed by porphobilinogen synthase: JL26_11515.
5) Porphobilinogen <=> Hydroxymethylbilane. 4 Porphobilinogen + H2O <=> Hydroxymethylbilane + 4 Ammonia (R00084, EC 2.5.1.61). Catalysed by hydroxymethylbilane synthase: JL26_01870.
6) Hydroxymethylbilane <=> Uroporphyrinogen III. Hydroxymethylbilane <=> Uroporphyrinogen III + H2O (R03165, EC 4.2.1.75). Catalysed by uroporphyrinogen-III synthase: JL26_01865.
7) Uroporphyrinogen III <=> Coproporphyrinogen III. Uroporphyrinogen III <=> Coproporphyrinogen III + 4 CO2 (R03197, EC 4.1.1.37). Catalysed by uroporphyrinogen decarboxylase: hemE (JL26_02145).
8) Coproporphyrinogen III <=> Protoporphyrinogen IX. Coproporphyrinogen III + 2 S-Adenosyl-L-methionine <=> Protoporphyrinogen IX + 2 CO2 + 2 L-Methionine + 2 5'-Deoxyadenosine (R06895, EC 1.3.98.3). Catalysed by oxygen-independent coproporphyrinogen III oxidase: JL26_03440.
9) Protoporphyrinogen IX <=> Protoporphyrin. Protoporphyrinogen IX + 3 Quinone <=> Protoporphyrin + 3 Hydroquinone (R09489, EC 1.3.5.3). Catalysed by menaquinone-dependent protoporphyrinogen oxidase: JL26_08595.
10) Protoporphyrin <=> Heme. Protoporphyrin + Fe2+ <=> Heme + 2 H+ (R00310, EC 4.98.1.1). Catalysed by protoporphyrin/coproporphyrin ferrochelatase: hemH (JL26_10145).

Menaquinone biosynthesis, chorismate (+ polyprenyl-PP) => menaquinol (module M00116, complete in this genome)
1) Chorismate <=> Isochorismate (R01717, EC 5.4.4.2). Catalysed by menaquinone-specific isochorismate synthase: JL26_11070.
2) Isochorismate <=> 2-Succinyl-5-enolpyruvyl-6-hydroxy-3-cyclohexene-1-carboxylate. Isochorismate + 2-Oxoglutarate <=> 2-Succinyl-5-enolpyruvyl-6-hydroxy-3-cyclohexene-1-carboxylate + CO2 (R08165, EC 2.2.1.9). Catalysed by 2-succinyl-5-enolpyruvyl-6-hydroxy-3-cyclohexene-1-carboxylate synthase: JL26_11130.
3) 2-Succinyl-5-enolpyruvyl-6-hydroxy-3-cyclohexene-1-carboxylate <=> (1R,6R)-6-Hydroxy-2-succinylcyclohexa-2,4-diene-1-carboxylate. 2-Succinyl-5-enolpyruvyl-6-hydroxy-3-cyclohexene-1-carboxylate <=> (1R,6R)-6-Hydroxy-2-succinylcyclohexa-2,4-diene-1-carboxylate + Pyruvate (R08166, EC 4.2.99.20). Catalysed by 2-succinyl-6-hydroxy-2,4-cyclohexadiene-1-carboxylate synthase: JL26_11125.
4) (1R,6R)-6-Hydroxy-2-succinylcyclohexa-2,4-diene-1-carboxylate <=> 2-Succinylbenzoate. 2-Succinylbenzoate + H2O <=> (1R,6R)-6-Hydroxy-2-succinylcyclohexa-2,4-diene-1-carboxylate (R04031, EC 4.2.1.113). Catalysed by o-succinylbenzoate synthase: JL26_04200.
5) 2-Succinylbenzoate <=> 2-Succinylbenzoyl-CoA. ATP + 2-Succinylbenzoate + CoA <=> AMP + Diphosphate + 2-Succinylbenzoyl-CoA (R04030, EC 6.2.1.26). Catalysed by o-succinylbenzoate---CoA ligase: JL26_04105.
6) 2-Succinylbenzoyl-CoA <=> 1,4-Dihydroxy-2-naphthoyl-CoA. 2-Succinylbenzoyl-CoA <=> 1,4-Dihydroxy-2-naphthoyl-CoA + H2O (R07263, EC 4.1.3.36). Catalysed by naphthoate synthase: JL26_08720.
7) 1,4-Dihydroxy-2-naphthoyl-CoA <=> 1,4-Dihydroxy-2-naphthoate. 1,4-Dihydroxy-2-naphthoyl-CoA + H2O <=> 1,4-Dihydroxy-2-naphthoate + CoA (R07262, EC 3.1.2.28). Catalysed by 1,4-dihydroxy-2-naphthoyl-CoA hydrolase: JL26_06135.
8) 1,4-Dihydroxy-2-naphthoate + all-trans-Polyprenyl diphosphate <=> Demethylmenaquinol. all-trans-Polyprenyl diphosphate + 1,4-Dihydroxy-2-naphthoate <=> Demethylmenaquinol + Diphosphate + CO2 (R10757, EC 2.5.1.74). Catalysed by 1,4-dihydroxy-2-naphthoate polyprenyltransferase: JL26_00640.
9) Demethylmenaquinol <=> Menaquinol. Demethylmenaquinol + S-Adenosyl-L-methionine <=> Menaquinol + S-Adenosyl-L-homocysteine (R09736, EC 2.1.1.163). Catalysed by demethylmenaquinone methyltransferase / 2-methoxy-6-polyprenyl-1,4-benzoquinol methylase: ubiE (JL26_07210).

Ubiquinone biosynthesis, prokaryotes, chorismate (+ polyprenyl-PP) => ubiquinol (module M00117, complete in this genome)
1) Chorismate <=> 4-Hydroxybenzoate. 4-Hydroxybenzoate + Pyruvate <=> Chorismate (R01302, EC 4.1.3.40). Catalysed by chorismate lyase: JL26_07815.
2) 4-Hydroxybenzoate + all-trans-Polyprenyl diphosphate <=> 4-Hydroxy-3-polyprenylbenzoate. all-trans-Polyprenyl diphosphate + 4-Hydroxybenzoate <=> 4-Hydroxy-3-polyprenylbenzoate + Diphosphate (R05000, EC 2.5.1.39). Catalysed by 4-hydroxybenzoate polyprenyltransferase: ubiA (JL26_02195).
3) 4-Hydroxy-3-polyprenylbenzoate <=> 2-Polyprenylphenol. 2-Polyprenylphenol + CO2 <=> 4-Hydroxy-3-polyprenylbenzoate (R04985, EC 4.1.1.98). Catalysed by 4-hydroxy-3-polyprenylbenzoate decarboxylase: JL26_07830; flavin prenyltransferase: JL26_04450.
4) 2-Polyprenylphenol <=> 2-Polyprenyl-6-hydroxyphenol. 2-Polyprenylphenol + NADPH + H+ + Oxygen <=> 2-Polyprenyl-6-hydroxyphenol + NADP+ + H2O (R08768, EC 1.14.13.240). Catalysed by 2-polyprenylphenol 6-hydroxylase: JL26_05620.
5) 2-Polyprenyl-6-hydroxyphenol <=> 2-Polyprenyl-6-methoxyphenol. 2-Polyprenyl-6-hydroxyphenol + S-Adenosyl-L-methionine <=> 2-Polyprenyl-6-methoxyphenol + S-Adenosyl-L-homocysteine (R08769, EC 2.1.1.222). Catalysed by 2-polyprenyl-6-hydroxyphenyl methylase / 3-demethylubiquinone-9 3-methyltransferase: JL26_03360.
6) 2-Polyprenyl-6-methoxyphenol <=> 2-Methoxy-6-all-trans-polyprenyl-1,4-benzoquinol. 2-Polyprenyl-6-methoxyphenol + Oxygen <=> 2-Methoxy-6-all-trans-polyprenyl-1,4-benzoquinol + H2O (R12658, EC 1.14.13.-). Catalysed by 2-octaprenyl-6-methoxyphenol hydroxylase: JL26_02830.
7) 2-Methoxy-6-all-trans-polyprenyl-1,4-benzoquinol <=> 5-Methoxy-2-methyl-3-(all-trans-polyprenyl)benzene-1,4-diol. S-Adenosyl-L-methionine + 2-Methoxy-6-all-trans-polyprenyl-1,4-benzoquinol <=> S-Adenosyl-L-homocysteine + 5-Methoxy-2-methyl-3-(all-trans-polyprenyl)benzene-1,4-diol (R09737, EC 2.1.1.201). Catalysed by demethylmenaquinone methyltransferase / 2-methoxy-6-polyprenyl-1,4-benzoquinol methylase: ubiE.
8) 5-Methoxy-2-methyl-3-(all-trans-polyprenyl)benzene-1,4-diol <=> 3-Demethylubiquinol. 5-Methoxy-2-methyl-3-(all-trans-polyprenyl)benzene-1,4-diol + Reduced acceptor + Oxygen <=> 3-Demethylubiquinol + Acceptor + H2O (R12067, EC 1.14.99.60). Catalysed by 3-demethoxyubiquinol 3-hydroxylase: ubiF (JL26_10155).
9) 3-Demethylubiquinol <=> Ubiquinol. S-Adenosyl-L-methionine + 3-Demethylubiquinol <=> S-Adenosyl-L-homocysteine + Ubiquinol (R12657, EC 2.1.1.64). Catalysed by 2-polyprenyl-6-hydroxyphenyl methylase / 3-demethylubiquinone-9 3-methyltransferase: JL26_03360.

Methionine biosynthesis, aspartate => homoserine => methionine (module M00017, complete in this genome)
1) L-Aspartate <=> 4-Phospho-L-aspartate. ATP + L-Aspartate <=> ADP + 4-Phospho-L-aspartate (R00480, EC 2.7.2.4). Catalysed by bifunctional aspartokinase / homoserine dehydrogenase 1: thrA (JL26_11010).
2) 4-Phospho-L-aspartate <=> L-Aspartate 4-semialdehyde. L-Aspartate 4-semialdehyde + Orthophosphate + NADP+ <=> 4-Phospho-L-aspartate + NADPH + H+ (R02291, EC 1.2.1.11). Catalysed by aspartate-semialdehyde dehydrogenase: JL26_01650.
3) L-Aspartate 4-semialdehyde <=> L-Homoserine. L-Homoserine + NAD+ <=> L-Aspartate 4-semialdehyde + NADH + H+ (R01773, EC 1.1.1.3). Catalysed by bifunctional aspartokinase / homoserine dehydrogenase 1: thrA. Alternatively: L-Homoserine + NADP+ <=> L-Aspartate 4-semialdehyde + NADPH + H+ (R01775, EC 1.1.1.3). Catalysed by bifunctional aspartokinase / homoserine dehydrogenase 1: thrA.
4) L-Homoserine <=> O-Succinyl-L-homoserine. Succinyl-CoA + L-Homoserine <=> CoA + O-Succinyl-L-homoserine (R01777, EC 2.3.1.46). Catalysed by homoserine O-acetyltransferase/O-succinyltransferase: JL26_05390.
5) O-Succinyl-L-homoserine <=> L-Cystathionine. O-Succinyl-L-homoserine + L-Cysteine <=> L-Cystathionine + Succinate (R03260, EC 2.5.1.48). Catalysed by cystathionine gamma-synthase: JL26_06255.
6) From the product of step 3: L-Homoserine <=> O-Phospho-L-homoserine. ATP + L-Homoserine <=> ADP + O-Phospho-L-homoserine (R01771, EC 2.7.1.39). Catalysed by homoserine kinase: JL26_11005.
7) O-Phospho-L-homoserine <=> L-Cystathionine. Reaction R13363. No gene is listed for this step.
8) L-Cystathionine <=> L-Homocysteine. L-Cystathionine + H2O <=> L-Homocysteine + Ammonia + Pyruvate (R01286, EC 4.4.1.13). Catalysed by cysteine-S-conjugate beta-lyase: JL26_05935.
9) L-Homocysteine <=> L-Methionine. 5-Methyltetrahydropteroyltri-L-glutamate + L-Homocysteine <=> Tetrahydropteroyltri-L-glutamate + L-Methionine (R04405, EC 2.1.1.14). Catalysed by 5-methyltetrahydropteroyltriglutamate--homocysteine methyltransferase: JL26_07305.

Deoxyribonucleotide biosynthesis, ADP/GDP/CDP/UDP => dATP/dGTP/dCTP/dUTP (module M00053, complete in this genome)
1) ADP <=> dADP. dADP + Thioredoxin disulfide + H2O <=> Thioredoxin + ADP (R02017, EC 1.17.4.1). Catalysed by ribonucleoside-diphosphate reductase alpha chain: JL26_07355; ribonucleoside-diphosphate reductase beta chain: JL26_07360.
2) dADP <=> dATP. ATP + dADP <=> ADP + dATP (R01137, EC 2.7.4.6). Catalysed by nucleoside-diphosphate kinase: JL26_05285.
3) New starting compound: GDP <=> dGDP. dGDP + Thioredoxin disulfide + H2O <=> GDP + Thioredoxin (R02019, EC 1.17.4.1). Catalysed by ribonucleoside-diphosphate reductase alpha chain: JL26_07355; ribonucleoside-diphosphate reductase beta chain: JL26_07360.
4) dGDP <=> dGTP. ATP + dGDP <=> ADP + dGTP (R01857, EC 2.7.4.6). Catalysed by nucleoside-diphosphate kinase: JL26_05285.
5) New starting compound: CDP <=> dCDP. dCDP + Thioredoxin disulfide + H2O <=> Thioredoxin + CDP (R02024, EC 1.17.4.1). Catalysed by ribonucleoside-diphosphate reductase alpha chain: JL26_07355; ribonucleoside-diphosphate reductase beta chain: JL26_07360.
6) dCDP <=> dCTP. ATP + dCDP <=> ADP + dCTP (R02326, EC 2.7.4.6). Catalysed by nucleoside-diphosphate kinase: JL26_05285.
7) New starting compound: UDP <=> dUDP. dUDP + Thioredoxin disulfide + H2O <=> Thioredoxin + UDP (R02018, EC 1.17.4.1). Catalysed by ribonucleoside-diphosphate reductase alpha chain: JL26_07355; ribonucleoside-diphosphate reductase beta chain: JL26_07360.
8) dUDP <=> dUTP. ATP + dUDP <=> ADP + dUTP (R02331, EC 2.7.4.6). Catalysed by nucleoside-diphosphate kinase: JL26_05285.

Gluconeogenesis, oxaloacetate => fructose-6P (module M00003, complete in this genome)
1) Oxaloacetate <=> Phosphoenolpyruvate. ATP + Oxaloacetate <=> ADP + Phosphoenolpyruvate + CO2 (R00341, EC 4.1.1.49). Catalysed by phosphoenolpyruvate carboxykinase (ATP): JL26_02560.
2) Phosphoenolpyruvate <=> 2-Phospho-D-glycerate. 2-Phospho-D-glycerate <=> Phosphoenolpyruvate + H2O (R00658, EC 4.2.1.11). Catalysed by enolase 1/2/3: eno (JL26_06450).
3) 2-Phospho-D-glycerate <=> 3-Phospho-D-glycerate (R01518, EC 5.4.2.11). Catalysed by 2,3-bisphosphoglycerate-dependent phosphoglycerate mutase: gpmA (JL26_01705).
4) 3-Phospho-D-glycerate <=> 3-Phospho-D-glyceroyl phosphate. ATP + 3-Phospho-D-glycerate <=> ADP + 3-Phospho-D-glyceroyl phosphate (R01512, EC 2.7.2.3). Catalysed by phosphoglycerate kinase: JL26_06950.
5) 3-Phospho-D-glyceroyl phosphate <=> D-Glyceraldehyde 3-phosphate. D-Glyceraldehyde 3-phosphate + Orthophosphate + NAD+ <=> 3-Phospho-D-glyceroyl phosphate + NADH + H+ (R01061, EC 1.2.1.12). Catalysed by glyceraldehyde 3-phosphate dehydrogenase (phosphorylating): JL26_06115.
6) D-Glyceraldehyde 3-phosphate <=> Glycerone phosphate (R01015, EC 5.3.1.1). Catalysed by triosephosphate isomerase (TIM): JL26_10215.
7) Glycerone phosphate + D-Glyceraldehyde 3-phosphate <=> D-Fructose 1,6-bisphosphate. D-Fructose 1,6-bisphosphate <=> Glycerone phosphate + D-Glyceraldehyde 3-phosphate (R01068, EC 4.1.2.13). Catalysed by fructose-bisphosphate aldolase, class II: JL26_06945.
8) D-Fructose 1,6-bisphosphate <=> D-Fructose 6-phosphate. D-Fructose 1,6-bisphosphate + H2O <=> D-Fructose 6-phosphate + Orthophosphate (R00762, EC 3.1.3.11). Catalysed by fructose-1,6-bisphosphatase II: JL26_04700; fructose-1,6-bisphosphatase I: JL26_11375.

PreQ1 biosynthesis, GTP => 7-Aminomethyl-7-deazaguanine (module M00988, complete in this genome)
1) GTP <=> Formamidopyrimidine nucleoside triphosphate. Reaction R00428 (folE), as in step 1 of module M00126.
2) Formamidopyrimidine nucleoside triphosphate <=> 2,5-Diaminopyrimidine nucleoside triphosphate. Reaction R05046 (folE), as in step 2 of module M00126.
3) 2,5-Diaminopyrimidine nucleoside triphosphate <=> 2,5-Diamino-6-(5'-triphosphoryl-3',4'-trihydroxy-2'-oxopentyl)-amino-4-oxopyrimidine. Reaction R05048 (folE), as in step 3 of module M00126.
4) 2,5-Diamino-6-(5'-triphosphoryl-3',4'-trihydroxy-2'-oxopentyl)-amino-4-oxopyrimidine <=> 7,8-Dihydroneopterin 3'-triphosphate. Reaction R04639 (folE), as in step 4 of module M00126.
5) 7,8-Dihydroneopterin 3'-triphosphate <=> 6-Carboxy-5,6,7,8-tetrahydropterin. 7,8-Dihydroneopterin 3'-triphosphate + H2O <=> 6-Carboxy-5,6,7,8-tetrahydropterin + Acetaldehyde + Triphosphate (R09959, EC 4.1.2.50). Catalysed by 6-pyruvoyltetrahydropterin/6-carboxytetrahydropterin synthase: JL26_07135.
6) 6-Carboxy-5,6,7,8-tetrahydropterin <=> 7-Carboxy-7-carbaguanine. 6-Carboxy-5,6,7,8-tetrahydropterin <=> 7-Carboxy-7-carbaguanine + Ammonia (R10002, EC 4.3.99.3). Catalysed by 7-carboxy-7-deazaguanine synthase: JL26_07140.
7) 7-Carboxy-7-carbaguanine <=> 7-Cyano-7-carbaguanine. 2 ATP + Ammonia + 7-Carboxy-7-carbaguanine <=> 2 AMP + 2 Diphosphate + 7-Cyano-7-carbaguanine (R09978, EC 6.3.4.20). Catalysed by 7-cyano-7-deazaguanine synthase: JL26_07130.
8) 7-Cyano-7-carbaguanine <=> 7-Aminomethyl-7-carbaguanine. 7-Aminomethyl-7-carbaguanine + 2 NADP+ <=> 7-Cyano-7-carbaguanine + 2 NADPH + 2 H+ (R07605, EC 1.7.1.13). Catalysed by 7-cyano-7-deazaguanine reductase: queF (JL26_04435).

Shikimate pathway, phosphoenolpyruvate + erythrose-4P => chorismate (module M00022, complete in this genome)
1) Phosphoenolpyruvate + D-Erythrose 4-phosphate <=> 2-Dehydro-3-deoxy-D-arabino-heptonate 7-phosphate. Phosphoenolpyruvate + D-Erythrose 4-phosphate + H2O <=> 2-Dehydro-3-deoxy-D-arabino-heptonate 7-phosphate + Orthophosphate (R01826, EC 2.5.1.54). Catalysed by 3-deoxy-7-phosphoheptulonate synthase: JL26_04415, JL26_10995.
2) 2-Dehydro-3-deoxy-D-arabino-heptonate 7-phosphate <=> 3-Dehydroquinate. 2-Dehydro-3-deoxy-D-arabino-heptonate 7-phosphate <=> 3-Dehydroquinate + Orthophosphate (R03083, EC 4.2.3.4). Catalysed by 3-dehydroquinate synthase: JL26_06210.
3) 3-Dehydroquinate <=> 3-Dehydroshikimate. 3-Dehydroquinate <=> 3-Dehydroshikimate + H2O (R03084, EC 4.2.1.10). Catalysed by 3-dehydroquinate dehydratase II: JL26_10925.
4) 3-Dehydroshikimate <=> Shikimate. Shikimate + NADP+ <=> 3-Dehydroshikimate + NADPH + H+ (R02413, EC 1.1.1.25). Catalysed by shikimate dehydrogenase: JL26_11465.
5) Shikimate <=> Shikimate 3-phosphate. ATP + Shikimate <=> ADP + Shikimate 3-phosphate (R02412, EC 2.7.1.71). Catalysed by shikimate kinase: aroK (JL26_06205).
6) Shikimate 3-phosphate <=> 5-O-(1-Carboxyvinyl)-3-phosphoshikimate. Phosphoenolpyruvate + Shikimate 3-phosphate <=> Orthophosphate + 5-O-(1-Carboxyvinyl)-3-phosphoshikimate (R03460, EC 2.5.1.19). Catalysed by 3-phosphoshikimate 1-carboxyvinyltransferase: JL26_04240.
7) 5-O-(1-Carboxyvinyl)-3-phosphoshikimate <=> Chorismate. 5-O-(1-Carboxyvinyl)-3-phosphoshikimate <=> Chorismate + Orthophosphate (R01714, EC 4.2.3.5). Catalysed by chorismate synthase: JL26_04095.

UDP-MurNAc biosynthesis, Fru-6P => UDP-MurNAc (module M00995, complete in this genome)
1) D-Fructose 6-phosphate <=> D-Glucosamine 6-phosphate. L-Glutamine + D-Fructose 6-phosphate <=> L-Glutamate + D-Glucosamine 6-phosphate (R00768, EC 2.6.1.16). Catalysed by glutamine---fructose-6-phosphate transaminase (isomerizing): JL26_09385.
2) D-Glucosamine 6-phosphate <=> alpha-D-Glucosamine 1-phosphate. alpha-D-Glucosamine 1-phosphate <=> D-Glucosamine 6-phosphate (R02060, EC 5.4.2.10). Catalysed by phosphoglucosamine mutase: glmM (JL26_00670).
3) alpha-D-Glucosamine 1-phosphate <=> N-Acetyl-alpha-D-glucosamine 1-phosphate. Acetyl-CoA + alpha-D-Glucosamine 1-phosphate <=> CoA + N-Acetyl-alpha-D-glucosamine 1-phosphate (R05332, EC 2.3.1.157). Catalysed by bifunctional UDP-N-acetylglucosamine pyrophosphorylase / glucosamine-1-phosphate N-acetyltransferase: glmU (JL26_04955).
4) N-Acetyl-alpha-D-glucosamine 1-phosphate <=> UDP-N-acetyl-alpha-D-glucosamine. UTP + N-Acetyl-alpha-D-glucosamine 1-phosphate <=> Diphosphate + UDP-N-acetyl-alpha-D-glucosamine (R00416, EC 2.7.7.23). Catalysed by bifunctional UDP-N-acetylglucosamine pyrophosphorylase / glucosamine-1-phosphate N-acetyltransferase: glmU.
5) UDP-N-acetyl-alpha-D-glucosamine <=> UDP-N-acetyl-3-(1-carboxyvinyl)-D-glucosamine. Phosphoenolpyruvate + UDP-N-acetyl-alpha-D-glucosamine <=> UDP-N-acetyl-3-(1-carboxyvinyl)-D-glucosamine + Orthophosphate (R00660, EC 2.5.1.7). Catalysed by UDP-N-acetylglucosamine 1-carboxyvinyltransferase: JL26_02440.
6) UDP-N-acetyl-3-(1-carboxyvinyl)-D-glucosamine <=> UDP-N-acetylmuramate. UDP-N-acetylmuramate + NAD+ <=> UDP-N-acetyl-3-(1-carboxyvinyl)-D-glucosamine + NADH + H+ (R03191, EC 1.3.1.98). Catalysed by UDP-N-acetylmuramate dehydrogenase: murB (JL26_10870). Alternatively: UDP-N-acetylmuramate + NADP+ <=> UDP-N-acetyl-3-(1-carboxyvinyl)-D-glucosamine + NADPH + H+ (R03192, EC 1.3.1.98). Catalysed by UDP-N-acetylmuramate dehydrogenase: murB.

Tryptophan biosynthesis, chorismate => tryptophan (module M00023, complete in this genome)
1) Chorismate <=> Anthranilate. Chorismate + Ammonia <=> Anthranilate + Pyruvate + H2O (R00985, EC 4.1.3.27). Catalysed by anthranilate synthase component I: JL26_08485; anthranilate synthase component II: JL26_08490. Alternatively: Chorismate + L-Glutamine <=> Anthranilate + Pyruvate + L-Glutamate (R00986, EC 4.1.3.27). Catalysed by anthranilate synthase component I: JL26_08485; anthranilate synthase component II: JL26_08490.
2) Anthranilate <=> N-(5-Phospho-D-ribosyl)anthranilate. N-(5-Phospho-D-ribosyl)anthranilate + Diphosphate <=> Anthranilate + 5-Phospho-alpha-D-ribose 1-diphosphate (R01073, EC 2.4.2.18). Catalysed by anthranilate phosphoribosyltransferase: JL26_08495.
3) N-(5-Phospho-D-ribosyl)anthranilate <=> 1-(2-Carboxyphenylamino)-1-deoxy-D-ribulose 5-phosphate (R03509, EC 5.3.1.24). Catalysed by indole-3-glycerol phosphate synthase / phosphoribosylanthranilate isomerase: JL26_08500.
4) 1-(2-Carboxyphenylamino)-1-deoxy-D-ribulose 5-phosphate <=> Indoleglycerol phosphate. 1-(2-Carboxyphenylamino)-1-deoxy-D-ribulose 5-phosphate <=> Indoleglycerol phosphate + CO2 + H2O (R03508, EC 4.1.1.48). Catalysed by indole-3-glycerol phosphate synthase / phosphoribosylanthranilate isomerase: JL26_08500.
5) Indoleglycerol phosphate <=> L-Tryptophan. L-Serine + Indoleglycerol phosphate <=> L-Tryptophan + D-Glyceraldehyde 3-phosphate + H2O (R02722, EC 4.2.1.20). Catalysed by tryptophan synthase alpha chain: JL26_08510; tryptophan synthase beta chain: JL26_08505.

Pyrimidine deoxyribonucleotide biosynthesis, UDP => dTTP (module M00938, complete in this genome)
1) UDP <=> dUDP. Reaction R02018 (JL26_07355, JL26_07360), as in step 7 of module M00053.
2) dUDP <=> dUTP. Reaction R02331 (JL26_05285), as in step 8 of module M00053.
3) dUTP <=> dUMP. dUTP + H2O <=> dUMP + Diphosphate (R02100, EC 3.6.1.23). Catalysed by dUTP diphosphatase: JL26_07690.
4) dUMP <=> dTMP. dUMP + 5,10-Methylenetetrahydrofolate <=> Dihydrofolate + dTMP (R02101, EC 2.1.1.45). Catalysed by thymidylate synthase: JL26_08360.
5) dTMP <=> dTDP. ATP + dTMP <=> ADP + dTDP (R02094, EC 2.7.4.9). Catalysed by dTMP kinase: JL26_10190.
6) dTDP <=> dTTP. ATP + dTDP <=> ADP + dTTP (R02093, EC 2.7.4.6). Catalysed by nucleoside-diphosphate kinase: JL26_05285.

Guanine ribonucleotide biosynthesis, IMP => GDP,GTP (module M00050, complete in this genome)
1) IMP <=> Xanthosine 5'-phosphate. IMP + NAD+ + H2O <=> Xanthosine 5'-phosphate + NADH + H+ (R01130, EC 1.1.1.205). Catalysed by IMP dehydrogenase: JL26_04580.
2) Xanthosine 5'-phosphate <=> GMP. ATP + Xanthosine 5'-phosphate + Ammonia <=> AMP + Diphosphate + GMP (R01230, EC 6.3.5.2). Catalysed by GMP synthase (glutamine-hydrolysing): guaA (JL26_04555). Alternatively: ATP + Xanthosine 5'-phosphate + L-Glutamine + H2O <=> AMP + Diphosphate + GMP + L-Glutamate (R01231, EC 6.3.5.2). Catalysed by GMP synthase (glutamine-hydrolysing): guaA.
3) GMP <=> GDP. ATP + GMP <=> ADP + GDP (R00332, EC 2.7.4.8). Catalysed by guanylate kinase: JL26_08410.
4) GDP <=> GTP. ATP + GDP <=> ADP + GTP (R00330, EC 2.7.4.6). Catalysed by nucleoside-diphosphate kinase: JL26_05285.

Pyrimidine ribonucleotide biosynthesis, UMP => UDP/UTP,CDP/CTP (module M00052, complete in this genome)
1) UMP <=> UDP. ATP + UMP <=> ADP + UDP (R00158, EC 2.7.4.22). Catalysed by uridylate kinase: JL26_05365.
2) UDP <=> UTP. ATP + UDP <=> ADP + UTP (R00156, EC 2.7.4.6). Catalysed by nucleoside-diphosphate kinase: JL26_05285.
3) UTP <=> CTP. ATP + UTP + Ammonia <=> ADP + Orthophosphate + CTP (R00571, EC 6.3.4.2). Catalysed by CTP synthase: pyrG (JL26_00685). Alternatively: ATP + UTP + L-Glutamine + H2O <=> ADP + Orthophosphate + CTP + L-Glutamate (R00573, EC 6.3.4.2). Catalysed by CTP synthase: pyrG.
4) CTP <=> CDP. ATP + CDP <=> ADP + CTP (R00570, EC 2.7.4.6). Catalysed by nucleoside-diphosphate kinase: JL26_05285.

ADP-LDmanHep biosynthesis, sedoheptulose-7P => ADP-LDmanHep (module M00064, complete in this genome)
1) Sedoheptulose 7-phosphate <=> D-glycero-beta-D-manno-Heptose 7-phosphate (R05645, EC 5.3.1.28). Catalysed by D-sedoheptulose 7-phosphate isomerase: gmhA (JL26_05360).
2) D-glycero-beta-D-manno-Heptose 7-phosphate <=> D-glycero-beta-D-manno-Heptose 1,7-bisphosphate. ATP + D-glycero-beta-D-manno-Heptose 7-phosphate <=> ADP + D-glycero-beta-D-manno-Heptose 1,7-bisphosphate (R05646, EC 2.7.1.167). Catalysed by D-beta-D-heptose 7-phosphate kinase / D-beta-D-heptose 1-phosphate adenosyltransferase: JL26_02465.
3) D-glycero-beta-D-manno-Heptose 1,7-bisphosphate <=> D-glycero-beta-D-manno-Heptose 1-phosphate. D-glycero-beta-D-manno-Heptose 1,7-bisphosphate + H2O <=> D-glycero-beta-D-manno-Heptose 1-phosphate + Orthophosphate (R05647, EC 3.1.3.82). Catalysed by D-glycero-D-manno-heptose 1,7-bisphosphate phosphatase: JL26_04225.
4) D-glycero-beta-D-manno-Heptose 1-phosphate <=> ADP-D-glycero-beta-D-manno-heptose. ATP + D-glycero-beta-D-manno-Heptose 1-phosphate <=> Diphosphate + ADP-D-glycero-beta-D-manno-heptose (R05644, EC 2.7.7.70). Catalysed by D-beta-D-heptose 7-phosphate kinase / D-beta-D-heptose 1-phosphate adenosyltransferase: JL26_02465.
5) ADP-D-glycero-beta-D-manno-heptose <=> ADP-L-glycero-beta-D-manno-heptose (R05176, EC 5.1.3.20). Catalysed by ADP-L-glycero-D-manno-heptose 6-epimerase: rfaD (JL26_08930).

Coenzyme A biosynthesis, pantothenate => CoA (module M00120, complete in this genome)
1) Pantothenate <=> D-4'-Phosphopantothenate. ATP + Pantothenate <=> ADP + D-4'-Phosphopantothenate (R03018, EC 2.7.1.33). Catalysed by type I pantothenate kinase: JL26_11220.
2) D-4'-Phosphopantothenate <=> (R)-4'-Phosphopantothenoyl-L-cysteine. CTP + D-4'-Phosphopantothenate + L-Cysteine <=> CMP + Diphosphate + (R)-4'-Phosphopantothenoyl-L-cysteine (R04231, EC 6.3.2.5). Catalysed by phosphopantothenoylcysteine decarboxylase / phosphopantothenate---cysteine ligase: JL26_07680.
3) (R)-4'-Phosphopantothenoyl-L-cysteine <=> Pantetheine 4'-phosphate. (R)-4'-Phosphopantothenoyl-L-cysteine <=> Pantetheine 4'-phosphate + CO2 (R03269, EC 4.1.1.36). Catalysed by phosphopantothenoylcysteine decarboxylase / phosphopantothenate---cysteine ligase: JL26_07680.
4) Pantetheine 4'-phosphate <=> Dephospho-CoA. ATP + Pantetheine 4'-phosphate <=> Diphosphate + Dephospho-CoA (R03035, EC 2.7.7.3). Catalysed by pantetheine-phosphate adenylyltransferase: coaD (JL26_08770).
5) Dephospho-CoA <=> CoA. ATP + Dephospho-CoA <=> ADP + CoA (R00130, EC 2.7.1.24). Catalysed by dephospho-CoA kinase: JL26_01590.

Molybdenum cofactor biosynthesis, GTP => molybdenum cofactor (module M00880, complete in this genome)
1) GTP <=> (8S)-3',8-Cyclo-7,8-dihydroguanosine 5'-triphosphate. GTP + S-Adenosyl-L-methionine + Reduced acceptor <=> (8S)-3',8-Cyclo-7,8-dihydroguanosine 5'-triphosphate + 5'-Deoxyadenosine + L-Methionine + Acceptor (R09394, EC 4.1.99.22). Catalysed by GTP 3',8-cyclase: moaA (JL26_03680).
2) (8S)-3',8-Cyclo-7,8-dihydroguanosine 5'-triphosphate <=> Precursor Z. (8S)-3',8-Cyclo-7,8-dihydroguanosine 5'-triphosphate + H2O <=> Precursor Z + Diphosphate (R11372, EC 4.6.1.17). Catalysed by cyclic pyranopterin monophosphate synthase: moaC (JL26_03675).
3) Precursor Z <=> Molybdopterin. Precursor Z + 2 Thiocarboxy-[sulfur-carrier protein] <=> Molybdopterin + 2 Sulfur-carrier protein (R09395, EC 2.8.1.12). Catalysed by molybdopterin synthase catalytic subunit: moaE (JL26_03665).
4) Molybdopterin <=> Adenylated molybdopterin. ATP + Molybdopterin <=> Diphosphate + Adenylated molybdopterin (R09726, EC 2.7.7.75). Catalysed by molybdopterin adenylyltransferase: mogA (JL26_10855).
5) Adenylated molybdopterin <=> Molybdoenzyme molybdenum cofactor. Adenylated molybdopterin + Molybdate <=> Molybdoenzyme molybdenum cofactor + AMP + H2O (R09735, EC 2.10.1.1). Catalysed by molybdopterin molybdotransferase: JL26_03315.

Adenine ribonucleotide biosynthesis, IMP => ADP,ATP (module M00049, complete in this genome)
1) IMP <=> N6-(1,2-Dicarboxyethyl)-AMP. GTP + IMP + L-Aspartate <=> GDP + Orthophosphate + N6-(1,2-Dicarboxyethyl)-AMP (R01135, EC 6.3.4.4). Catalysed by adenylosuccinate synthase: JL26_06830.
2) N6-(1,2-Dicarboxyethyl)-AMP <=> AMP. N6-(1,2-Dicarboxyethyl)-AMP <=> Fumarate + AMP (R01083, EC 4.3.2.2). Catalysed by adenylosuccinate lyase: JL26_02365.
3) AMP <=> ADP. ATP + AMP <=> 2 ADP (R00127, EC 2.7.4.3). Catalysed by adenylate kinase: JL26_06225.
4) ADP <=> ATP. ATP + NDP <=> ADP + Nucleoside triphosphate (R00331, EC 2.7.4.6). Catalysed by nucleoside-diphosphate kinase: JL26_05285.

CMP-KDO biosynthesis, ribulose-5P => CMP-KDO (module M00063, complete in this genome)
1) D-Ribulose 5-phosphate <=> D-Arabinose 5-phosphate. D-Arabinose 5-phosphate <=> D-Ribulose 5-phosphate (R01530, EC 5.3.1.13). Catalysed by arabinose-5-phosphate isomerase: JL26_06900.
2) D-Arabinose 5-phosphate <=> 3-Deoxy-D-manno-octulosonate 8-phosphate. 3-Deoxy-D-manno-octulosonate 8-phosphate + Orthophosphate <=> Phosphoenolpyruvate + D-Arabinose 5-phosphate + H2O (R03254, EC 2.5.1.55). Catalysed by 2-dehydro-3-deoxyphosphooctonate aldolase (KDO 8-P synthase): JL26_02185.
3) 3-Deoxy-D-manno-octulosonate 8-phosphate <=> 3-Deoxy-D-manno-octulosonate. 3-Deoxy-D-manno-octulosonate 8-phosphate + H2O <=> 3-Deoxy-D-manno-octulosonate + Orthophosphate (R03350, EC 3.1.3.45). Catalysed by 3-deoxy-D-manno-octulosonate 8-phosphate phosphatase (KDO 8-P phosphatase): JL26_06620.
4) 3-Deoxy-D-manno-octulosonate <=> CMP-3-deoxy-D-manno-octulosonate. CTP + 3-Deoxy-D-manno-octulosonate <=> Diphosphate + CMP-3-deoxy-D-manno-octulosonate (R03351, EC 2.7.7.38). Catalysed by 3-deoxy-manno-octulosonate cytidylyltransferase (CMP-KDO synthetase): JL26_01710.

Galactose degradation, Leloir pathway, galactose => alpha-D-glucose-1P (module M00632, complete in this genome)
1) D-Galactose <=> alpha-D-Galactose (R10619, EC 5.1.3.3). Catalysed by aldose 1-epimerase: JL26_09915.
2) alpha-D-Galactose <=> alpha-D-Galactose 1-phosphate. ATP + alpha-D-Galactose <=> ADP + alpha-D-Galactose 1-phosphate (R01092, EC 2.7.1.6). Catalysed by galactokinase: JL26_09920.
3) alpha-D-Galactose 1-phosphate + UDP-glucose <=> UDP-alpha-D-galactose + D-Glucose 1-phosphate. UDP-glucose + alpha-D-Galactose 1-phosphate <=> D-Glucose 1-phosphate + UDP-alpha-D-galactose (R00955, EC 2.7.7.12). Catalysed by UDPglucose--hexose-1-phosphate uridylyltransferase: JL26_07630.
4) UDP-alpha-D-galactose <=> UDP-glucose. UDP-glucose <=> UDP-alpha-D-galactose (R00291, EC 5.1.3.2). Catalysed by UDP-glucose 4-epimerase: JL26_00705.

Leucine biosynthesis, 2-oxoisovalerate => 2-oxoisocaproate (module M00432, complete in this genome)
1) 3-Methyl-2-oxobutanoic acid + Acetyl-CoA <=> alpha-Isopropylmalate. alpha-Isopropylmalate + CoA <=> Acetyl-CoA + 3-Methyl-2-oxobutanoic acid + H2O (R01213, EC 2.3.3.13). Catalysed by 2-isopropylmalate synthase: JL26_07995.
